520.1019 (emmamglass/ProbioticsAndWomensHealth): Aminobenzoate degradation
Organism: Bordetella pertussis
14 reactions and 22 genes.
The model file names no subsystems; reactions are grouped by the subsystem or pathway that their identifiers have in BiGG, VMH, KEGG or MetaCyc, so a group may be only a fragment of its pathway.
The model names genes by KEGG entries, such as phr:C6569_00880. These are probably homologs, not this organism's own genes.

reaction | equation | compartment | EC | gene rule | PMID
rxn03969_c: vanillin:NAD oxidoreductase | Vanillin + H2O + NAD ⇌ Vanillate + NADH + 2 H+ | cytosol | 1.2.1.67 | phr:C6569_00880 or pstg:E8M01_18255 | -
rxn03586_c: vanillate:oxygen oxidoreductase (demethylating) | NADH + O2 + H+ + Vanillate → Protocatechuate + H2O + NAD + Formaldehyde | cytosol | 1.14.13.82 | vbo:CKY39_11625 or lcp:LC55x_5412 | -
rxn07479_c: (S)-2-Hydroxy-2-Phenylacetate:Acceptor 2-Oxidoreductase | FMN + (S)-Mandelate ⇌ FMNH2 + Benzoylformate | cytosol | 1.1.99.31 | bhm:D558_0941 | -
rxn00921_c: 4-Hydroxybenzoate Carboxy-Lyase (Phenol-Forming) | 4-Hydroxybenzoate + H+ → Phenol + CO2 | cytosol | 4.1.1.61 | bpe:BP0681 | -
rxn00594_c: Anthranilate,Nadh:Oxygen Oxidoreductase (1,2-Hydroxylating, Deaminating, Decarboxylating) | Anthranilate + NADH + O2 + 3 H+ → Catechol + NAD + CO2 + NH3 | cytosol | 1.14.12.1 | bpe:BP0583 or bpe:BP0584 | -
rxn00595_c: Anthranilate,Nadph:Oxygen Oxidoreductase (1,2-Hydroxylating, Deaminating, Decarboxylating) | NADPH + O2 + 3 H+ + Anthranilate → NADP + CO2 + NH3 + Catechol | cytosol | 1.14.12.1 | bpe:BP0583 or bpe:BP0584 | -
rxn03869_c: Acylamide aminohydrolase | Benzamide + H2O → NH3 + Benzoate | cytosol | 3.5.1.4 | lagg:B0E33_10030 or mvq:MYVA_1393 or bper:BN118_1405 or bpe:BP0722 or bpe:BP2039 or vei:Veis_0353 or bpe:BP0487 | -
rxn03870_c: Nitrile aminohydrolase | Cyanobenzene + 2 H2O ⇌ NH3 + Benzoate | cytosol | 3.5.5.1 | dar:Daro_3329 | -
rxn00723_c: Anthranilate:CoA ligase (AMP-forming) | ATP + CoA + Anthranilate → Anthranilyl-CoA + PPi + AMP + H+ | cytosol | 6.2.1.32 | bpe:BP0311 | -
rxn02809_c: anthranilyl-CoA,NADH:oxygen oxidoreductase (de-aromatizing) | Anthranilyl-CoA + 2 NADPH + O2 + 2 H+ → 2-Amino-5-oxo-cyclohex-1-enecarboxy-CoA + H2O + 2 NADP | cytosol | 1.14.13.40 | bpa:BPP3944 or mrm:A7982_12512 or mmm:W7S_08110 | -
rxn02808_c: anthranilyl-CoA,NADH:oxygen oxidoreductase (de-aromatizing) | 2 NADH + O2 + 2 H+ + Anthranilyl-CoA → 2-Amino-5-oxo-cyclohex-1-enecarboxy-CoA + H2O + 2 NAD | cytosol | 1.14.13.40 | bpa:BPP3944 or mrm:A7982_12512 or mmm:W7S_08110 | -
rxn31962_c: nitrosobenzene:NADP+ oxidoreductase | Nitrobenzol + NADPH + H+ ⇌ Nitrosobenzene + H2O + NADP | cytosol | 1.7.1.- | ag:AAK26512 | -
rxn32220_c: hydroxylaminobenzene:NADP+ oxidoreductase | NADPH + H+ + Nitrosobenzene ⇌ N-Hydroxyarylamine + NADP | cytosol | 1.7.1.- | ag:AAK26512 | -
rxn16138_c: 5-carboxyvanillate 5-carboxy-lyase (vanillate-forming) | 4-Hydroxy-5-methoxy-1,3-benzenedicarboxylate + H+ → CO2 + Vanillate | cytosol | - | shyd:CJD35_17730 | -

Genes: phr:C6569_00880, pstg:E8M01_18255, bhm:D558_0941, bpa:BPP3944, mrm:A7982_12512, mmm:W7S_08110, bpe:BP0681, bpe:BP0583, bpe:BP0584, lagg:B0E33_10030, mvq:MYVA_1393, bper:BN118_1405, bpe:BP0722, bpe:BP2039, vei:Veis_0353, bpe:BP0487, bpe:BP0311, vbo:CKY39_11625, lcp:LC55x_5412, ag:AAK26512, dar:Daro_3329, shyd:CJD35_17730